Pyruvate metabolism in Neisseria meningitidis serogroup B (strain G2136)
Subsystem of Path2Models BMID000000142506, a genome-scale metabolic model of Neisseria meningitidis serogroup B (strain G2136). It holds 31 reactions and 35 genes.
The model assigns no subsystems; reactions are grouped by the KEGG pathway of their KEGG reaction, so a group may be only a fragment of its pathway. Arrows are two-way because the pipeline did not curate directions.

reaction | equation | compartment | EC | gene rule | PMID
MNXR4502_i: acetyl-CoA:phosphate acetyltransferase | CoA + acetyl phosphate(2-) ⇌ acetyl-CoA(4-) + phosphate | intracellular | 2.3.1.8 | NMBG2136_0570 | -
MNXR15075_i: acetyl-CoA:enzyme N6-(dihydrolipoyl)lysine S-acetyltransferase | dihydrolipoylprotein + acetyl-CoA(4-) ⇌ CoA + [Dihydrolipoyllysine-residue acetyltransferase] S-acetyldihydrolipoyllysine | intracellular | 2.3.1.12 | NMBG2136_1243 or NMBG2136_0919 or NMBG2136_0928 or NMBG2136_1242 or NMBG2136_1244 | -
MNXR59470_i: R03270 | H(+) + [Dihydrolipoyllysine-residue acetyltransferase] S-acetyldihydrolipoyllysine + Thiamine diphosphate ⇌ 2-Hydroxyethyl-ThPP + Enzyme N6-(lipoyl)lysine | intracellular | 1.2.4.1 | NMBG2136_1242 or NMBG2136_0919 or NMBG2136_0928 or NMBG2136_1243 or NMBG2136_1244 | -
MNXR59103_i: pyruvate:thiamin diphosphate acetaldehydetransferase (decarboxylating) | H(+) + H(+) + pyruvate + Thiamine diphosphate ⇌ CO(2) + 2-Hydroxyethyl-ThPP | intracellular | 1.2.4.1, 2.2.1.6, 4.1.1.1 | NMBG2136_1242 or NMBG2136_1447 or NMBG2136_1448 or NMBG2136_0919 or NMBG2136_0928 or NMBG2136_1243 or NMBG2136_1244 | -
MNXR4381_i: phosphate:oxaloacetate carboxy-lyase (adding phosphate;phosphoenolpyruvate-forming) | H(+) + oxaloacetate + phosphate ⇌ CO(2) + H2O + phosphoenolpyruvate | intracellular | 4.1.1.31 | NMBG2136_1962 | -
MNXR3471_i: (S)-Malate:NADP+ oxidoreductase(oxaloacetate-decarboxylating) | CO(2) + pyruvate + NADPH ⇌ NADP(+) + (S)-malate | intracellular | 1.1.1.38, 1.1.1.39, 1.1.1.40, 4.1.1.3 | NMBG2136_0618 | -
MNXR2338_i: (S)-malate hydro-lyase (fumarate-forming) | H2O + fumarate(2-) ⇌ (S)-malate | intracellular | 4.2.1.2 | NMBG2136_1351 or NMBG2136_1491 | -
MNXR59231_i: (S)-Malate:(acceptor) oxidoreductase | H(+) + FAD + (S)-malate ⇌ H(+) + FADH2 + oxaloacetate | intracellular | 1.1.5.4, 1.1.99.16 | NMBG2136_1998 | -
MNXR6946_i: (S)-Lactate:oxaloacetate oxidoreductase | pyruvate + (S)-malate ⇌ (S)-lactate + oxaloacetate | intracellular | 1.1.99.7 | NMBG2136_1276 | -
MNXR3204_i: (S)-lactaldehyde:NAD+ oxidoreductase | H2O + (S)-lactaldehyde + NAD(+) ⇌ 2 H(+) + NADH(2-) + (S)-lactate | intracellular | 1.2.1.-, 1.2.1.21, 1.2.1.22 | NMBG2136_1859 | -
MNXR3190_i: (S)-Lactate:ferricytochrome-c 2-oxidoreductase | 2 H(+) + pyruvate + 2 ferrocytochrome c ⇌ (S)-lactate + 2 ferricytochrome c | intracellular | 1.1.2.3 | NMBG2136_1276 | -
MNXR3215_i: (S)-Lactate:NAD+ oxidoreductase | H(+) + NADH(2-) + pyruvate ⇌ (S)-lactate + NAD(+) | intracellular | 1.1.1.27 | NMBG2136_1276 | -
MNXR60456_i: enzyme N6-(dihydrolipoyl)lysine:NAD+ oxidoreductase | H(+) + NADH(2-) + Enzyme N6-(lipoyl)lysine ⇌ dihydrolipoylprotein + NAD(+) | intracellular | 1.8.1.4 | NMBG2136_0919 or NMBG2136_0928 or NMBG2136_1244 or NMBG2136_0926 or NMBG2136_0927 or NMBG2136_1242 or NMBG2136_1243 | -
MNXR10051_i: pyruvaldehyde:NAD+ oxidoreductase | H2O + methylglyoxal + NAD(+) ⇌ 2 H(+) + NADH(2-) + pyruvate | intracellular | 1.2.1.22, 1.2.1.23, 1.2.1.8 | NMBG2136_1859 | -
MNXR3212_i: (R)-Lactate:NAD+ oxidoreductase | H(+) + NADH(2-) + pyruvate ⇌ (R)-lactate + NAD(+) | intracellular | 1.1.1.28 | NMBG2136_0976 or NMBG2136_1561 | -
MNXR2772_i: (R)-S-Lactoylglutathione hydrolase | H(+) + (R)-lactate + glutathione ⇌ (R)-S-lactoylglutathionate(1-) + H2O | intracellular | 3.1.2.6 | NMBG2136_1889 | -
MNXR3231_i: (R)-S-Lactoylglutathione methylglyoxal-lyase (isomerizing) | methylglyoxal + glutathione ⇌ (R)-S-lactoylglutathionate(1-) | intracellular | 4.4.1.5 | NMBG2136_1759 | -
MNXR3470_i: (S)-malate:NAD+ oxidoreductase (decarboxylating) | NAD(+) + (S)-malate ⇌ NADH(2-) + CO(2) + pyruvate | intracellular | 1.1.1.38, 1.1.1.39, 1.1.1.40, 4.1.1.3 | NMBG2136_0618 | -
MNXR56605_i: pyruvate:ferredoxin 2-oxidoreductase (CoA-acetylating) | H(+) + CO(2) + reduced ferredoxin + acetyl-CoA(4-) ⇌ CoA + oxidized ferredoxin + pyruvate | intracellular | 1.2.7.-, 1.2.7.1 | NMBG2136_0919 or NMBG2136_0928 or NMBG2136_1242 or NMBG2136_1243 or NMBG2136_1244 | -
MNXR4545_i: ATP:pyruvate 2-O-phosphotransferase | pyruvate + ATP ⇌ H(+) + ADP + phosphoenolpyruvate | intracellular | 2.7.1.40 | NMBG2136_0091 or NMBG2136_1212 or NMBG2136_0556 | -
MNXR4414_i: ATP:pyruvate,water phosphotransferase | H2O + pyruvate + ATP ⇌ 2 H(+) + AMP + phosphoenolpyruvate + phosphate | intracellular | 2.7.9.2 | NMBG2136_0556 or NMBG2136_0091 | -
MNXR15015_i: NTP:pyruvate O2-phosphotransferase | pyruvate + ribonucleoside triphosphate ⇌ ribonucleoside diphosphate + phosphoenolpyruvate | intracellular | 2.7.1.40 | NMBG2136_0091 or NMBG2136_0556 | -
MNXR4383_i: ATP:oxaloacetate carboxy-lyase (transphosphorylating;phosphoenolpyruvate-forming) | CO(2) + ADP + phosphoenolpyruvate ⇌ ATP + oxaloacetate | intracellular | 4.1.1.49 | NMBG2136_1962 | -
MNXR55831_i: GTP:oxaloacetate carboxy-lyase (adding GTP;phosphoenolpyruvate-forming) | H(+) + oxaloacetate + GTP ⇌ CO(2) + GDP(2-) + phosphoenolpyruvate | intracellular | 4.1.1.32 | NMBG2136_1962 | -
MNXR57656_i: ITP:oxaloacetate carboxy-lyase (adding ITP; phosphoenolpyruvate-forming) | H(+) + CO(2) + phosphoenolpyruvate + IDP ⇌ ITP(3-) + oxaloacetate | intracellular | 4.1.1.32, 4.1.1.49 | NMBG2136_1962 | -
MNXR4175_i: Acetyl-CoA:formate C-acetyltransferase | CoA + pyruvate ⇌ acetyl-CoA(4-) + formate | intracellular | 1.97.1.4, 2.3.1.54 | NMBG2136_0919 or NMBG2136_0928 or NMBG2136_1242 or NMBG2136_1243 or NMBG2136_1244 | -
MNXR3135_i: acetyl-CoA:3-methyl-2-oxobutanoate C-acetyltransferase (thioester-hydrolysing, carboxymethyl-forming) | H2O + acetyl-CoA(4-) + 3-methyl-2-oxobutanoate ⇌ H(+) + CoA + (2S)-2-isopropylmalate(2-) | intracellular | 2.3.3.13, 4.1.3.12 | NMBG2136_1020 | -
MNXR358_i: Acetyl-CoA:carbon-dioxide ligase (ADP-forming) | H(+) + malonyl-CoA(5-) + ADP + phosphate ⇌ acetyl-CoA(4-) + ATP + bicarbonate | intracellular | 6.4.1.2 | NMBG2136_0358 or NMBG2136_0359 or NMBG2136_0626 or NMBG2136_1064 | -
MNXR390_i: ATP:acetate phosphotransferase | acetyl phosphate(2-) + ADP ⇌ acetate + ATP | intracellular | 2.7.2.1, 2.7.2.15 | NMBG2136_1399 or NMBG2136_1665 | -
MNXR8294_i: diphosphate:acetate phosphotransferase | acetyl phosphate(2-) + phosphate ⇌ diphosphate(3-) + acetate | intracellular | 2.7.2.12 | NMBG2136_1399 or NMBG2136_1665 | -
MNXR35686_i: Succinate:ubiquinone oxidoreductase | succinate(2-) + Ubiquinone ⇌ Ubiquinol + fumarate(2-) | intracellular | 1.3.5.1 | NMBG2136_0920 or NMBG2136_0921 or NMBG2136_0922 or NMBG2136_0923 | -